Glutathione metabolism - Salmonella bongori serovar 48:z41:--
KEGG pathway sbv00480
Organism: Salmonella bongori serovar 48:z41:-- (Prokaryotes > Bacteria > Enterobacteria > Salmonella)
Genes are placed on KEGG's reference pathway by orthology. The organism may not use every step.
Class: Metabolism > Metabolism of other amino acids

Reactions
  5-Oxoproline => L-Glutamate. ATP + 5-Oxoproline + 2 H2O <=> ADP + Orthophosphate + L-Glutamate (R00251, EC 3.5.2.9). Catalysed by 5-oxoprolinase (ATP-hydrolysing) subunit A: N643_03060; 5-oxoprolinase (ATP-hydrolysing) subunit B: N643_03050; 5-oxoprolinase (ATP-hydrolysing) subunit C: N643_03055.
  Glutathione => Cys-Gly + L-Glutamate. Glutathione + H2O <=> Cys-Gly + L-Glutamate (R00494, EC 3.4.19.13). Catalysed by gamma-glutamyltranspeptidase / glutathione hydrolase: ggt (N643_15625).
  Glutathione + L-Amino acid => (5-L-Glutamyl)-L-amino acid + Cys-Gly. Glutathione + L-Amino acid <=> Cys-Gly + (5-L-Glutamyl)-L-amino acid (R01262, EC 2.3.2.2). Catalysed by gamma-glutamyltranspeptidase / glutathione hydrolase: ggt.
  R-S-Glutathione => R-S-Cysteinylglycine + L-Glutamate. R-S-Glutathione + H2O <=> R-S-Cysteinylglycine + L-Glutamate (R03916, EC 2.3.2.2). Catalysed by gamma-glutamyltranspeptidase / glutathione hydrolase: ggt.
  Glutathione <=> Cys-Gly + 5-Oxoproline (R11861, EC 4.3.2.7). Catalysed by glutathione-specific gamma-glutamylcyclotransferase: N643_07880.

Modules complete in this genome
  Glutathione biosynthesis, glutamate => glutathione (M00118)
